BiGGr 562_25386: Tyrosine, Tryptophan, and Phenylalanine Metabolism
Organism: Escherichia coli (genome 562.25386)
24 reactions and 24 genes.
The model file names no subsystems; reactions are grouped by the subsystem or pathway that their identifiers have in BiGG, VMH, KEGG or MetaCyc, so a group may be only a fragment of its pathway.

- D-erythrose 4-phosphate(2-) + H2O + phosphonatoenolpyruvate → 7-phospho-2-dehydro-3-deoxy-D-arabino-heptonate + phosphate in the cytosol. 3-deoxy-D-arabino-heptulosonate 7-phosphate synthetase (EC 2.5.1.54), encoded by DIDIGFBI_04311 or DIDIGFBI_02255 or DIDIGFBI_03303.
- 7-phospho-2-dehydro-3-deoxy-D-arabino-heptonate → 3-dehydroquinate + phosphate in the cytosol. 3-dehydroquinate synthase (EC 4.2.3.4), encoded by DIDIGFBI_00379.
- 3-dehydroquinate → 3-dehydroshikimate + H2O in the cytosol. 3-dehydroquinate dehydratase, irreversible (EC 4.2.1.10), encoded by DIDIGFBI_03292.
- 3-dehydroshikimate + hydron + NADPH(4-) ⇌ NADP(3-) + shikimate in the cytosol. shikimate dehydrogenase (EC 1.1.1.25, 1.1.1.282), encoded by DIDIGFBI_00270 or DIDIGFBI_03291.
- NADP(3-) + (-)-quinic acid → 3-dehydroquinate + 2 hydron + NADPH(4-) in the cytosol. Quinate dehydrogenase (NADP), encoded by DIDIGFBI_03291.
- 1-(2-carboxylatophenylamino)-1-deoxy-D-ribulose 5-phosphate(3-) + hydron → (1S,2R)-1-C-(indol-3-yl)glycerol 3-phosphate(2-) + CO2 + H2O in the cytosol. indole-3-glycerol-phosphate synthase (EC 4.1.1.48), encoded by DIDIGFBI_02769.
- (1S,2R)-1-C-(indol-3-yl)glycerol 3-phosphate(2-) → glyceraldehyde 3-phosphate(2-) + 3H-indole in the cytosol. tryptophan synthase (indoleglycerol phosphate) (EC 4.1.2.8, 4.2.1.20), encoded by DIDIGFBI_02767 and DIDIGFBI_02768.
- H2O + L-tryptophan zwitterion ⇌ 3H-indole + ammonium + pyruvate in the cytosol. Tryptophanase (L-tryptophan) (EC 4.1.99.1), encoded by DIDIGFBI_00783.
- 3H-indole + L-serine → H2O + L-tryptophan zwitterion in the cytosol. tryptophan synthase (indole) (EC 4.2.1.122, 4.2.1.20), encoded by DIDIGFBI_02767 and DIDIGFBI_02768.
- (1S,2R)-1-C-(indol-3-yl)glycerol 3-phosphate(2-) + L-serine → glyceraldehyde 3-phosphate(2-) + H2O + L-tryptophan zwitterion in the cytosol. tryptophan synthase (indoleglycerol phosphate) (EC 4.2.1.20), encoded by DIDIGFBI_02767 and DIDIGFBI_02768.
- hydron + prephenate(2-) → CO2 + H2O + keto-phenylpyruvate in the cytosol. prephenate dehydratase (EC 4.2.1.51, 4.2.1.91), encoded by DIDIGFBI_04309.
- 2-oxoglutarate(2-) + L-phenylalanine zwitterion ⇌ L-glutamate(1-) + keto-phenylpyruvate in the cytosol. phenylalanine transaminase (EC 2.6.1.1, 2.6.1.5, 2.6.1.57), encoded by DIDIGFBI_01149 or DIDIGFBI_02461 or DIDIGFBI_00846.
- 2-oxoglutarate(2-) + L-tyrosine ⇌ 3-(4-hydroxyphenyl)pyruvate + L-glutamate(1-) in the cytosol. tyrosine transaminase (EC 2.6.1.1, 2.6.1.5, 2.6.1.57), encoded by DIDIGFBI_01149 or DIDIGFBI_02461 or DIDIGFBI_00846.
- ATP(4-) + shikimate → ADP(3-) + hydron + 3-phosphonatoshikimate(3-) in the cytosol. shikimate kinase (EC 2.7.1.71), encoded by DIDIGFBI_00380 or DIDIGFBI_01925.
- phosphonatoenolpyruvate + 3-phosphonatoshikimate(3-) ⇌ 5-O-(1-carboxylatovinyl)-3-phosphonatoshikimate + phosphate in the cytosol. 3-phosphoshikimate 1-carboxyvinyltransferase (EC 2.5.1.19), encoded by DIDIGFBI_02441.
- 5-O-(1-carboxylatovinyl)-3-phosphonatoshikimate → chorismate(2-) + phosphate in the cytosol. chorismate synthase (EC 4.2.3.5), encoded by DIDIGFBI_03938.
- chorismate(2-) + L-glutamine → anthranilate + L-glutamate(1-) + hydron + pyruvate in the cytosol. anthranilate synthase (EC 4.1.3.27), encoded by DIDIGFBI_02770 and DIDIGFBI_02771.
- anthranilate + 5-O-phosphonato-alpha-D-ribofuranosyl diphosphate(5-) → diphosphate(3-) + N-(5-phosphonato-beta-D-ribosyl)anthranilate in the cytosol. anthranilate phosphoribosyltransferase (EC 2.4.2.18), encoded by DIDIGFBI_02770.
- N-(5-phosphonato-beta-D-ribosyl)anthranilate → 1-(2-carboxylatophenylamino)-1-deoxy-D-ribulose 5-phosphate(3-) in the cytosol. phosphoribosylanthranilate isomerase (irreversible) (EC 5.3.1.24), encoded by DIDIGFBI_02769.
- acetyl-CoA(4-) + anthranilate → N-acetylanthranilate + coenzyme A(4-) in the cytosol. acetyl-CoA:anthranilate acetyltransferase, encoded by DIDIGFBI_03025.
- chorismate(2-) → prephenate(2-) in the cytosol. chorismate mutase (EC 5.4.99.5), encoded by DIDIGFBI_04309 or DIDIGFBI_04310.
- NAD(1-) + prephenate(2-) → 3-(4-hydroxyphenyl)pyruvate + CO2 + NADH(2-) in the cytosol. prephenate dehydrogenase (EC 1.3.1.12), encoded by DIDIGFBI_04310.
- H2O + O(4)-phosphonatotyrosine(2-) → phosphate + L-tyrosine in the periplasm. phospho-L-tyrosine phosphatase (periplasmic), encoded by DIDIGFBI_01151.
- NAD(1-) + (-)-quinic acid → 3-dehydroquinate + 2 hydron + NADH(2-) in the cytosol. Quinate dehydrogenase (EC 1.1.1.24, 1.1.1.282), encoded by DIDIGFBI_03291.

Genes: DIDIGFBI_00270, DIDIGFBI_03291, DIDIGFBI_00783, DIDIGFBI_02767, DIDIGFBI_02768, DIDIGFBI_02441, DIDIGFBI_02770, DIDIGFBI_02771, DIDIGFBI_04309, DIDIGFBI_04310, DIDIGFBI_03938, DIDIGFBI_02769, DIDIGFBI_03292, DIDIGFBI_04311, DIDIGFBI_02255, DIDIGFBI_03303, DIDIGFBI_01149, DIDIGFBI_02461, DIDIGFBI_00846, DIDIGFBI_03025, DIDIGFBI_01151, DIDIGFBI_00380, DIDIGFBI_01925, DIDIGFBI_00379